One subsystem of SRR9275493.asm1 (Gibbons-Lab/2021_microbiome_course_data), a genome-scale metabolic model of an organism or community that the file does not name: 3 reactions and 7 genes.
The model file names no subsystems; reactions are grouped by the subsystem or pathway that their identifiers have in BiGG, VMH, KEGG or MetaCyc, so a group may be only a fragment of its pathway.

reaction | equation | compartment | EC | gene rule | PMID
Fatty acid  CoA ligase  tetradecanoate | ATP + Coenzyme A + Tetradecanoate (n-C14:0) -> AMP + Diphosphate + Tetradecanoyl-CoA (n-C14:0CoA) | cytosol | - | k141_162_159 or k141_177_112 or k141_260_34 or k141_34_26 or k141_87_14 | -
3 hydroxyacyl CoA dehydratase  3 hydroxybutanoyl CoA | (S)-3-Hydroxybutanoyl-CoA <-> (R)-3-Hydroxybutyryl-CoA | cytosol | - | k141_75_24 | -
R hydroxy acyl CoA thioesterase  C40 | (R)-3-Hydroxybutyryl-CoA + H2O -> (R)-3-Hydroxybutanoate + Coenzyme A + H+ | cytosol | - | k141_86_6 | -

Subsystem: Fatty Acid Degradation